Folate biosynthesis - Escherichia coli APEC O1 (APEC)
KEGG pathway ecv00790
Organism: Escherichia coli APEC O1 (APEC) (Prokaryotes > Bacteria > Enterobacteria > Escherichia)
Genes are placed on KEGG's reference pathway by orthology. The organism may not use every step.
Class: Metabolism > Metabolism of cofactors and vitamins

Tetrahydrofolate biosynthesis, GTP => THF (module M00126, complete in this genome):
1) GTP => Formamidopyrimidine nucleoside triphosphate. GTP + H2O <=> Formamidopyrimidine nucleoside triphosphate (R00428, EC 3.5.4.16). Catalysed by GTP cyclohydrolase IA: folE (APECO1_4398).
2) Formamidopyrimidine nucleoside triphosphate => 2,5-Diaminopyrimidine nucleoside triphosphate. Formamidopyrimidine nucleoside triphosphate + H2O <=> 2,5-Diaminopyrimidine nucleoside triphosphate + Formate (R05046, EC 3.5.4.16). Catalysed by GTP cyclohydrolase IA: folE.
3) 2,5-Diaminopyrimidine nucleoside triphosphate <=> 2,5-Diamino-6-(5'-triphosphoryl-3',4'-trihydroxy-2'-oxopentyl)-amino-4-oxopyrimidine (R05048, EC 3.5.4.16). Catalysed by GTP cyclohydrolase IA: folE.
4) 2,5-Diamino-6-(5'-triphosphoryl-3',4'-trihydroxy-2'-oxopentyl)-amino-4-oxopyrimidine => 7,8-Dihydroneopterin 3'-triphosphate. 7,8-Dihydroneopterin 3'-triphosphate + H2O <=> 2,5-Diamino-6-(5'-triphosphoryl-3',4'-trihydroxy-2'-oxopentyl)-amino-4-oxopyrimidine (R04639, EC 3.5.4.16). Catalysed by GTP cyclohydrolase IA: folE.
5) 7,8-Dihydroneopterin 3'-triphosphate => Dihydroneopterin phosphate. 7,8-Dihydroneopterin 3'-triphosphate + H2O <=> Dihydroneopterin phosphate + Diphosphate (R04638, EC 3.6.1.67). Catalysed by dihydroneopterin triphosphate diphosphatase: ntpA (APECO1_915).
6) Dihydroneopterin phosphate => 7,8-Dihydroneopterin. Reaction R04621. No gene is listed for this step.
* Alternative to steps 5-6: 7,8-Dihydroneopterin 3'-triphosphate => 7,8-Dihydroneopterin. 7,8-Dihydroneopterin 3'-triphosphate + 3 H2O <=> 7,8-Dihydroneopterin + 3 Orthophosphate (R04620, EC 3.1.3.1). Catalysed by alkaline phosphatase: phoA (APECO1_1625).
7) 7,8-Dihydroneopterin => 6-(Hydroxymethyl)-7,8-dihydropterin. 7,8-Dihydroneopterin <=> Glycolaldehyde + 6-(Hydroxymethyl)-7,8-dihydropterin (R03504, EC 4.1.2.25). Catalysed by 7,8-dihydroneopterin aldolase/epimerase/oxygenase: folB (APECO1_3356).
8) 6-(Hydroxymethyl)-7,8-dihydropterin => 6-Hydroxymethyl-7,8-dihydropterin diphosphate. ATP + 6-(Hydroxymethyl)-7,8-dihydropterin <=> AMP + 6-Hydroxymethyl-7,8-dihydropterin diphosphate (R03503, EC 2.7.6.3). Catalysed by 2-amino-4-hydroxy-6-hydroxymethyldihydropteridine diphosphokinase: folK (APECO1_1843).
9) From the product of step 7: 6-(Hydroxymethyl)-7,8-dihydropterin => Dihydropteroate. 6-(Hydroxymethyl)-7,8-dihydropterin + 4-Aminobenzoate <=> Dihydropteroate + H2O (R03066, EC 2.5.1.15). Catalysed by dihydropteroate synthase: folP (APECO1_3255); dihydropteroate synthase type 1: sulI (APECO1_O1R95).
10) From the product of step 8: 6-Hydroxymethyl-7,8-dihydropterin diphosphate => Dihydropteroate. 6-Hydroxymethyl-7,8-dihydropterin diphosphate + 4-Aminobenzoate <=> Diphosphate + Dihydropteroate (R03067, EC 2.5.1.15). Catalysed by dihydropteroate synthase: folP; dihydropteroate synthase type 1: sulI.
11) Dihydropteroate => Dihydrofolate. ATP + Dihydropteroate + L-Glutamate <=> ADP + Orthophosphate + Dihydrofolate (R02237, EC 6.3.2.12, 6.3.2.17). Catalysed by dihydrofolate synthase / folylpolyglutamate synthase: folC (APECO1_4249).
12) Dihydrofolate <=> Tetrahydrofolate. Tetrahydrofolate + NAD+ <=> Dihydrofolate + NADH + H+ (R00936, EC 1.5.1.3). Catalysed by dihydrofolate reductase: folA (APECO1_1934); dihydromonapterin reductase / dihydrofolate reductase: ydgB (APECO1_689). Alternatively: Tetrahydrofolate + NADP+ <=> Dihydrofolate + NADPH + H+ (R00939, EC 1.5.1.3). Catalysed by dihydrofolate reductase: folA; dihydromonapterin reductase / dihydrofolate reductase: ydgB.

PreQ1 biosynthesis, GTP => 7-Aminomethyl-7-deazaguanine (module M00988, complete in this genome):
1) GTP => Formamidopyrimidine nucleoside triphosphate. Reaction R00428 (folE), as in step 1 of module M00126.
2) Formamidopyrimidine nucleoside triphosphate => 2,5-Diaminopyrimidine nucleoside triphosphate. Reaction R05046 (folE), as in step 2 of module M00126.
3) 2,5-Diaminopyrimidine nucleoside triphosphate => 2,5-Diamino-6-(5'-triphosphoryl-3',4'-trihydroxy-2'-oxopentyl)-amino-4-oxopyrimidine. Reaction R05048 (folE), as in step 3 of module M00126.
4) 2,5-Diamino-6-(5'-triphosphoryl-3',4'-trihydroxy-2'-oxopentyl)-amino-4-oxopyrimidine => 7,8-Dihydroneopterin 3'-triphosphate. Reaction R04639 (folE), as in step 4 of module M00126.
5) 7,8-Dihydroneopterin 3'-triphosphate => 6-Carboxy-5,6,7,8-tetrahydropterin. 7,8-Dihydroneopterin 3'-triphosphate + H2O <=> 6-Carboxy-5,6,7,8-tetrahydropterin + Acetaldehyde + Triphosphate (R09959, EC 4.1.2.50). Catalysed by 6-pyruvoyltetrahydropterin/6-carboxytetrahydropterin synthase: ygcM (APECO1_3767).
6) 6-Carboxy-5,6,7,8-tetrahydropterin => 7-Carboxy-7-carbaguanine. 6-Carboxy-5,6,7,8-tetrahydropterin <=> 7-Carboxy-7-carbaguanine + Ammonia (R10002, EC 4.3.99.3). Catalysed by 7-carboxy-7-deazaguanine synthase: APECO1_3756.
7) 7-Carboxy-7-carbaguanine => 7-Cyano-7-carbaguanine. 2 ATP + Ammonia + 7-Carboxy-7-carbaguanine <=> 2 AMP + 2 Diphosphate + 7-Cyano-7-carbaguanine (R09978, EC 6.3.4.20). Catalysed by 7-cyano-7-deazaguanine synthase: APECO1_1567.
8) 7-Cyano-7-carbaguanine => 7-Aminomethyl-7-carbaguanine. 7-Aminomethyl-7-carbaguanine + 2 NADP+ <=> 7-Cyano-7-carbaguanine + 2 NADPH + 2 H+ (R07605, EC 1.7.1.13). Catalysed by 7-cyano-7-deazaguanine reductase: yqcD (APECO1_3737).

Further reactions:
* GTP => 2,5-Diamino-6-(5-phospho-D-ribosylamino)pyrimidin-4(3H)-one. GTP + 4 H2O <=> Formate + 2,5-Diamino-6-(5-phospho-D-ribosylamino)pyrimidin-4(3H)-one + 2 Orthophosphate (R00425, EC 3.5.4.25). Catalysed by GTP cyclohydrolase II: ribA (APECO1_437).
* 7,8-Dihydroneopterin 3'-triphosphate => 6-Pyruvoyltetrahydropterin. 7,8-Dihydroneopterin 3'-triphosphate <=> 6-Pyruvoyltetrahydropterin + Triphosphate (R04286, EC 4.2.3.12). Catalysed by 6-pyruvoyltetrahydropterin/6-carboxytetrahydropterin synthase: ygcM.
* GTP => (8S)-3',8-Cyclo-7,8-dihydroguanosine 5'-triphosphate. GTP + S-Adenosyl-L-methionine + Reduced acceptor <=> (8S)-3',8-Cyclo-7,8-dihydroguanosine 5'-triphosphate + 5'-Deoxyadenosine + L-Methionine + Acceptor (R09394, EC 4.1.99.22). Catalysed by GTP 3',8-cyclase: moaA (APECO1_1308).
* (8S)-3',8-Cyclo-7,8-dihydroguanosine 5'-triphosphate => Precursor Z. (8S)-3',8-Cyclo-7,8-dihydroguanosine 5'-triphosphate + H2O <=> Precursor Z + Diphosphate (R11372, EC 4.6.1.17). Catalysed by cyclic pyranopterin monophosphate synthase: moaC (APECO1_1306).
* 7,8-Dihydroneopterin 3'-triphosphate <=> 7,8-Dihydromonapterin 3'-triphosphate (R11082, EC 5.1.99.7). Catalysed by D-erythro-7,8-dihydroneopterin triphosphate epimerase: folX (APECO1_4261).
* 7,8-Dihydroneopterin => 7,8-Dihydroxanthopterin. 7,8-Dihydroneopterin + Oxygen <=> 7,8-Dihydroxanthopterin + Formate + Glycolaldehyde (R11037, EC 1.13.11.81). Catalysed by 7,8-dihydroneopterin aldolase/epimerase/oxygenase: folB.
* 7,8-Dihydroneopterin <=> 7,8-Dihydromonapterin (R11073, EC 5.1.99.8). Catalysed by 7,8-dihydroneopterin aldolase/epimerase/oxygenase: folB.
* 7,8-Dihydromonapterin => 5,6,7,8-Tetrahydromonapterin. 5,6,7,8-Tetrahydromonapterin + NADP+ <=> 7,8-Dihydromonapterin + NADPH + H+ (R11019, EC 1.5.1.50). Catalysed by dihydromonapterin reductase / dihydrofolate reductase: ydgB.
* Dihydrofolate <=> Folate. Dihydrofolate + NAD+ <=> Folate + NADH + H+ (R02235, EC 1.5.1.3). Catalysed by dihydrofolate reductase: folA.
* Folate => Tetrahydrofolate. Tetrahydrofolate + 2 NAD+ <=> Folate + 2 NADH + 2 H+ (R00937, EC 1.5.1.3). Catalysed by dihydrofolate reductase: folA.
* Tetrahydrofolate <=> THF-L-glutamate. ATP + Tetrahydrofolate + L-Glutamate <=> ADP + Orthophosphate + THF-L-glutamate (R00942, EC 6.3.2.17). Catalysed by dihydrofolate synthase / folylpolyglutamate synthase: folC.
* Folate => Tetrahydrofolate. Tetrahydrofolate + 2 NADP+ <=> Folate + 2 NADPH + 2 H+ (R00940, EC 1.5.1.3). Catalysed by dihydrofolate reductase: folA.
* Dihydrofolate <=> Folate. Dihydrofolate + NADP+ <=> Folate + NADPH + H+ (R02236, EC 1.5.1.3). Catalysed by dihydrofolate reductase: folA.
* 7,8-Dihydrobiopterin => Tetrahydrobiopterin. Tetrahydrobiopterin + NADP+ <=> 7,8-Dihydrobiopterin + NADPH + H+ (R11765, EC 1.5.1.3). Catalysed by dihydrofolate reductase: folA.
* Chorismate => 4-Amino-4-deoxychorismate. Chorismate + L-Glutamine <=> 4-Amino-4-deoxychorismate + L-Glutamate (R01716, EC 2.6.1.85). Catalysed by para-aminobenzoate synthetase component II: pabA (APECO1_3095); para-aminobenzoate synthetase component I: pabB (APECO1_869).
* 4-Amino-4-deoxychorismate => 4-Aminobenzoate. 4-Amino-4-deoxychorismate <=> 4-Aminobenzoate + Pyruvate (R05553, EC 4.1.3.38). Catalysed by 4-amino-4-deoxychorismate lyase: pabC (APECO1_177).
* THF-polyglutamate <=> THF-polyglutamate. ATP + THF-polyglutamate(n) + L-Glutamate <=> ADP + Orthophosphate + THF-polyglutamate(n+1) (R04241, EC 6.3.2.17). Catalysed by dihydrofolate synthase / folylpolyglutamate synthase: folC.

Modules complete in this genome:
* Tetrahydrofolate biosynthesis, GTP => THF (M00126)
* Molybdenum cofactor biosynthesis, GTP => molybdenum cofactor (M00880)
* PreQ1 biosynthesis, GTP => 7-Aminomethyl-7-deazaguanine (M00988)
